Pathway: One carbon pool by folate - Rahnella aquatilis HX2
KEGG pathway raa00670
Organism: Rahnella aquatilis HX2 (Prokaryotes > Bacteria > Enterobacteria > Rahnella)
Projected from a reference pathway through KEGG orthologs, so not all of it need apply to this organism.
Class: Metabolism > Metabolism of cofactors and vitamins

## C1-unit interconversion, prokaryotes (module M00140, partly present)
1) Tetrahydrofolate <=> 5,10-Methylenetetrahydrofolate. 5,10-Methylenetetrahydrofolate + Glycine + H2O <=> Tetrahydrofolate + L-Serine (R00945, EC 2.1.2.1). Catalysed by glycine hydroxymethyltransferase: glyA (Q7S_04910).
2) 5,10-Methylenetetrahydrofolate <=> 5,10-Methenyltetrahydrofolate. 5,10-Methylenetetrahydrofolate + NADP+ <=> 5,10-Methenyltetrahydrofolate + NADPH (R01220, EC 1.5.1.5). Catalysed by methylenetetrahydrofolate dehydrogenase (NADP+) / methenyltetrahydrofolate cyclohydrolase: Q7S_16370.
3) 5,10-Methenyltetrahydrofolate <=> 10-Formyltetrahydrofolate. 5,10-Methenyltetrahydrofolate + H2O <=> 10-Formyltetrahydrofolate + H+ (R01655, EC 3.5.4.9). Catalysed by methylenetetrahydrofolate dehydrogenase (NADP+) / methenyltetrahydrofolate cyclohydrolase: Q7S_16370.
4) 10-Formyltetrahydrofolate <=> Tetrahydrofolate. Reaction R00943. No gene is listed for this step.

## Further reactions
- 5-Methyltetrahydrofolate <=> Tetrahydrofolate. 5-Methyltetrahydrofolate + L-Homocysteine <=> Tetrahydrofolate + L-Methionine (R00946, EC 2.1.1.13). Catalysed by 5-methyltetrahydrofolate--homocysteine methyltransferase: metH (Q7S_20890).
- Tetrahydrofolate <=> 5,10-Methylenetetrahydrofolate. [Protein]-S8-aminomethyldihydrolipoyllysine + Tetrahydrofolate <=> Dihydrolipoylprotein + 5,10-Methylenetetrahydrofolate + Ammonia (R04125, EC 2.1.2.10). Catalysed by glycine cleavage system T protein (aminomethyltransferase): gcvT (Q7S_17615).
- 5,10-Methylenetetrahydrofolate <=> Dihydrofolate. dUMP + 5,10-Methylenetetrahydrofolate <=> Dihydrofolate + dTMP (R02101, EC 2.1.1.45). Catalysed by thymidylate synthase: thyA (Q7S_03925).
- Dihydrofolate <=> Tetrahydrofolate. Tetrahydrofolate + NAD+ <=> Dihydrofolate + NADH + H+ (R00936, EC 1.5.1.3). Catalysed by dihydrofolate reductase: folA (Q7S_19195).
- Dihydrofolate <=> Tetrahydrofolate. Tetrahydrofolate + NADP+ <=> Dihydrofolate + NADPH + H+ (R00939, EC 1.5.1.3). Catalysed by dihydrofolate reductase: folA.
- 5,10-Methylenetetrahydrofolate => 5-Methyltetrahydrofolate. 5-Methyltetrahydrofolate + NAD+ <=> 5,10-Methylenetetrahydrofolate + NADH + H+ (R07168, EC 1.5.1.54). Catalysed by methylenetetrahydrofolate reductase (NADH): metF (Q7S_21860).
- 5,10-Methenyltetrahydrofolate => Folinic acid. Folinic acid <=> 5,10-Methenyltetrahydrofolate + H2O (R02300, EC 2.1.2.10). Catalysed by glycine cleavage system T protein (aminomethyltransferase): gcvT.
- Folinic acid => 5,10-Methenyltetrahydrofolate. ATP + Folinic acid + H+ <=> ADP + Orthophosphate + 5,10-Methenyltetrahydrofolate (R02301, EC 6.3.3.2). Catalysed by 5-formyltetrahydrofolate cyclo-ligase: Q7S_17645, Q7S_17660.
- 5,10-Methenyltetrahydrofolate => Tetrahydrofolate. 5'-Phosphoribosylglycinamide + 5,10-Methenyltetrahydrofolate + H2O <=> 5'-Phosphoribosyl-N-formylglycinamide + Tetrahydrofolate (R04326, EC 2.1.2.2). Catalysed by phosphoribosylglycinamide formyltransferase 1: purN (Q7S_16515).
- 10-Formyltetrahydrofolate => Tetrahydrofolate. 10-Formyltetrahydrofolate + H2O <=> Formate + Tetrahydrofolate (R00944, EC 3.5.1.10). Catalysed by formyltetrahydrofolate deformylase: purU (Q7S_13200).
- 10-Formyltetrahydrofolate => Tetrahydrofolate. L-Methionyl-tRNA + 10-Formyltetrahydrofolate <=> Tetrahydrofolate + N-Formylmethionyl-tRNA (R03940, EC 2.1.2.9). Catalysed by methionyl-tRNA formyltransferase: fmt (Q7S_01875).
- 10-Formyltetrahydrofolate <=> Tetrahydrofolate. 10-Formyltetrahydrofolate + 5'-Phosphoribosylglycinamide <=> Tetrahydrofolate + 5'-Phosphoribosyl-N-formylglycinamide (R04325, EC 2.1.2.2). Catalysed by phosphoribosylglycinamide formyltransferase 1: purN.
- 10-Formyltetrahydrofolate <=> Tetrahydrofolate. 10-Formyltetrahydrofolate + 1-(5'-Phosphoribosyl)-5-amino-4-imidazolecarboxamide <=> Tetrahydrofolate + 1-(5'-Phosphoribosyl)-5-formamido-4-imidazolecarboxamide (R04560, EC 2.1.2.3). Catalysed by phosphoribosylaminoimidazolecarboxamide formyltransferase / IMP cyclohydrolase: purH (Q7S_20920).
- Folate => Tetrahydrofolate. Tetrahydrofolate + 2 NAD+ <=> Folate + 2 NADH + 2 H+ (R00937, EC 1.5.1.3). Catalysed by dihydrofolate reductase: folA.
- Folate => Tetrahydrofolate. Tetrahydrofolate + 2 NADP+ <=> Folate + 2 NADPH + 2 H+ (R00940, EC 1.5.1.3). Catalysed by dihydrofolate reductase: folA.
- Folate <=> Dihydrofolate. Dihydrofolate + NAD+ <=> Folate + NADH + H+ (R02235, EC 1.5.1.3). Catalysed by dihydrofolate reductase: folA.
- Folate <=> Dihydrofolate. Dihydrofolate + NADP+ <=> Folate + NADPH + H+ (R02236, EC 1.5.1.3). Catalysed by dihydrofolate reductase: folA.

## Modules complete in this genome
- Tetrahydrofolate biosynthesis, GTP => THF (M00126)
- Betaine biosynthesis, choline => betaine (M00555)
- Glycine cleavage system (M00621)
